One subsystem of reduced_model_S2 (LewisLabUCSD/iCHO3K), a genome-scale metabolic model of an organism or community that the file does not name: 6 reactions and 7 genes.

1. Desmosterol Reductase
   H+ + NADPH + desmosterol; 3beta-cholesta-5,24-dien-3-ol -> NADP+ + chsterol c  (endoplasmic reticulum)
   Genes: Dhcr24

2. Hydroxymethylglutaryl CoA reductase (ir) in cytosol
   2 H+ + 2 NADPH + hydroxymethylglutaryl coa c27h39n7o20p3s <-> 2 NADP+ + CoA + (r)-mevalonate; 3,5-dihydroxy-3-methylvaleric acid  (cytosol)
   Genes: Hmgcr

3. mevalonate kinase (atp) cytosol
   atp c10h12n5o13p3 + (r)-mevalonate; 3,5-dihydroxy-3-methylvaleric acid -> H+ + adp c10h12n5o10p2 + r 5 phosphomevalonate c6h10o7p  (cytosol)
   Genes: Mvk

4. phosphomevalonate kinase, cytosol
   atp c10h12n5o13p3 + r 5 phosphomevalonate c6h10o7p -> adp c10h12n5o10p2 + r 5 diphosphomevalonate c6h10o10p2  (cytosol)
   Genes: Pmvk

5. diphosphomevalonate decarboxylase, cytosol
   atp c10h12n5o13p3 + r 5 diphosphomevalonate c6h10o10p2 -> co2 + phosphate + adp c10h12n5o10p2 + isopentenyl diphosphate  (cytosol)
   Genes: Mvd

6. isopentenyl-diphosphate D-isomerase, EC 5.3.3.2
   isopentenyl diphosphate <-> dimethylallyl diphosphate  (cytosol)
   Genes: Idi2 or Idi1

Subsystem: SQUALENE AND CHOLESTEROL SYNTHESIS